One subsystem of 161.90 (emmamglass/PATHGENN), a genome-scale metabolic model of Treponema pallidum subsp. pallidum: 5 reactions and 5 genes.
The model file names no subsystems; reactions are grouped by the subsystem or pathway that their identifiers have in BiGG, VMH, KEGG or MetaCyc, so a group may be only a fragment of its pathway.
Gene identifiers with a prefix, such as tpa:TP_0933, appear to be sequence matches in KEGG and can belong to other species.

reaction | equation | compartment | EC | gene rule | PMID
Udp-N-Acetylmuramoyl-L-Alanyl-D-Glutamate:(L)-Meso-2,6-Diaminoheptanedioate Gamma-Ligase (Adp-Forming) | meso-2,6-Diaminopimelate + UDP-N-acetylmuramoyl-L-alanyl-D-glutamate + ATP -> UDP-N-acetylmuramoyl-L-alanyl-D-gamma-glutamyl-meso-2-6-diaminopimelate + ADP + Phosphate + H+ | cytosol | 6.3.2.13 | tpa:TP_0933 | -
UDP-N-acetylmuramoyl-L-alanyl-D-glutamyl-meso-2,6-diaminopimeloyl-D-alanyl-D-alanine synthetase | Ala-Ala + UDP-N-acetylmuramoyl-L-alanyl-D-gamma-glutamyl-meso-2-6-diaminopimelate + ATP <-> UDP-N-acetylmuramoyl-L-alanyl-D-glutamyl-6-carboxy-L-lysyl-D-alanyl- D-alanine + ADP + Phosphate + H+ | cytosol | 6.3.2.10, 6.3.2.15 | slac:SKTS_14590 or halk:CUU95_12670 or hmo:HM1_1592 or tpa:TP_0386 | -
L-2-Aminoadipate:2-oxoglutarate aminotransferase | L-2-Aminoadipate + 2-Oxoglutarate <-> 2-Oxoadipate + L-Glutamate | cytosol | 2.6.1.39 | - | -
Acetyl-Coa:2-Oxoglutarate C-Acetyltransferase (Thioester-Hydrolysing, Carboxymethyl Forming) | H2O + Acetyl-CoA + 2-Oxoglutarate -> Homocitrate + CoA + H+ | cytosol | 2.3.3.14, 4.1.3.21 | - | -
(1R,2S)-1-Hydroxybutane-1,2,4-Tricarboxylate:Nad+ Oxidoreductase (Decarboxylating) | Homoisocitrate + NAD -> NADH + CO2 + 2-Oxoadipate | cytosol | 1.1.1.286, 1.1.1.87 | - | -

Subsystem: Lysine biosynthesis